A KEGG organism pathway
Organism: Escherichia coli DH1 (Prokaryotes > Bacteria > Enterobacteria > Escherichia)
Genes are placed on KEGG's reference pathway by orthology. The organism may not use every step.

Reaction sequence 1 (genes listed for only part of it):
(1) Palmitoyl-CoA => trans-Hexadec-2-enoyl-CoA. Palmitoyl-CoA + FAD <=> trans-Hexadec-2-enoyl-CoA + FADH2 (R01279, EC 1.3.99.-). Catalysed by acyl-CoA dehydrogenase: EcDH1_3386.
(2) trans-Hexadec-2-enoyl-CoA <=> (S)-3-Hydroxyhexadecanoyl-CoA. (S)-3-Hydroxyhexadecanoyl-CoA <=> trans-Hexadec-2-enoyl-CoA + H2O (R04738, EC 4.2.1.17). Catalysed by enoyl-CoA hydratase: EcDH1_2252; 3-hydroxyacyl-CoA dehydrogenase / enoyl-CoA hydratase / 3-hydroxybutyryl-CoA epimerase: EcDH1_1316; 3-hydroxyacyl-CoA dehydrogenase / enoyl-CoA hydratase / 3-hydroxybutyryl-CoA epimerase / enoyl-CoA isomerase: EcDH1_4135.
(3) (S)-3-Hydroxyhexadecanoyl-CoA <=> 3-Oxopalmitoyl-CoA. (S)-3-Hydroxyhexadecanoyl-CoA + NAD+ <=> 3-Oxopalmitoyl-CoA + NADH + H+ (R04737, EC 1.1.1.35). Catalysed by 3-hydroxyacyl-CoA dehydrogenase / enoyl-CoA hydratase / 3-hydroxybutyryl-CoA epimerase: EcDH1_1316; 3-hydroxyacyl-CoA dehydrogenase / enoyl-CoA hydratase / 3-hydroxybutyryl-CoA epimerase / enoyl-CoA isomerase: EcDH1_4135.
(4) 3-Oxopalmitoyl-CoA <=> Tetradecanoyl-CoA + Acetyl-CoA. Tetradecanoyl-CoA + Acetyl-CoA <=> CoA + 3-Oxopalmitoyl-CoA (R03991, EC 2.3.1.16). Catalysed by acetyl-CoA acyltransferase: EcDH1_1315, EcDH1_4136.
(5) Tetradecanoyl-CoA => trans-Tetradec-2-enoyl-CoA. Tetradecanoyl-CoA + FAD <=> trans-Tetradec-2-enoyl-CoA + FADH2 (R03990, EC 1.3.99.-). Catalysed by acyl-CoA dehydrogenase: EcDH1_3386.
(6) trans-Tetradec-2-enoyl-CoA <=> (S)-3-Hydroxytetradecanoyl-CoA. (S)-3-Hydroxytetradecanoyl-CoA <=> trans-Tetradec-2-enoyl-CoA + H2O (R04740, EC 4.2.1.17). Catalysed by enoyl-CoA hydratase: EcDH1_2252; 3-hydroxyacyl-CoA dehydrogenase / enoyl-CoA hydratase / 3-hydroxybutyryl-CoA epimerase: EcDH1_1316; 3-hydroxyacyl-CoA dehydrogenase / enoyl-CoA hydratase / 3-hydroxybutyryl-CoA epimerase / enoyl-CoA isomerase: EcDH1_4135.
(7) (S)-3-Hydroxytetradecanoyl-CoA <=> 3-Oxotetradecanoyl-CoA. (S)-3-Hydroxytetradecanoyl-CoA + NAD+ <=> 3-Oxotetradecanoyl-CoA + NADH (R04739, EC 1.1.1.35). Catalysed by 3-hydroxyacyl-CoA dehydrogenase / enoyl-CoA hydratase / 3-hydroxybutyryl-CoA epimerase: EcDH1_1316; 3-hydroxyacyl-CoA dehydrogenase / enoyl-CoA hydratase / 3-hydroxybutyryl-CoA epimerase / enoyl-CoA isomerase: EcDH1_4135.
(8) 3-Oxotetradecanoyl-CoA <=> Lauroyl-CoA + Acetyl-CoA. Lauroyl-CoA + Acetyl-CoA <=> CoA + 3-Oxotetradecanoyl-CoA (R03858, EC 2.3.1.16). Catalysed by acetyl-CoA acyltransferase: EcDH1_1315, EcDH1_4136.
(9) Lauroyl-CoA => 2-trans-Dodecenoyl-CoA. Lauroyl-CoA + FAD <=> 2-trans-Dodecenoyl-CoA + FADH2 (R03857, EC 1.3.99.-). Catalysed by acyl-CoA dehydrogenase: EcDH1_3386.
(10) 2-trans-Dodecenoyl-CoA <=> (S)-3-Hydroxydodecanoyl-CoA. (S)-3-Hydroxydodecanoyl-CoA <=> 2-trans-Dodecenoyl-CoA + H2O (R04170, EC 4.2.1.17). Catalysed by enoyl-CoA hydratase: EcDH1_2252; 3-hydroxyacyl-CoA dehydrogenase / enoyl-CoA hydratase / 3-hydroxybutyryl-CoA epimerase: EcDH1_1316; 3-hydroxyacyl-CoA dehydrogenase / enoyl-CoA hydratase / 3-hydroxybutyryl-CoA epimerase / enoyl-CoA isomerase: EcDH1_4135.
(11) (S)-3-Hydroxydodecanoyl-CoA <=> 3-Oxododecanoyl-CoA. (S)-3-Hydroxydodecanoyl-CoA + NAD+ <=> 3-Oxododecanoyl-CoA + NADH + H+ (R04741, EC 1.1.1.35). Catalysed by 3-hydroxyacyl-CoA dehydrogenase / enoyl-CoA hydratase / 3-hydroxybutyryl-CoA epimerase: EcDH1_1316; 3-hydroxyacyl-CoA dehydrogenase / enoyl-CoA hydratase / 3-hydroxybutyryl-CoA epimerase / enoyl-CoA isomerase: EcDH1_4135.
(12) 3-Oxododecanoyl-CoA <=> Decanoyl-CoA + Acetyl-CoA. Decanoyl-CoA + Acetyl-CoA <=> CoA + 3-Oxododecanoyl-CoA (R04742, EC 2.3.1.16). Catalysed by acetyl-CoA acyltransferase: EcDH1_1315, EcDH1_4136.
(13) Decanoyl-CoA => trans-Dec-2-enoyl-CoA. Decanoyl-CoA + FAD <=> trans-Dec-2-enoyl-CoA + FADH2 (R04754, EC 1.3.99.-). Catalysed by acyl-CoA dehydrogenase: EcDH1_3386.
(14) trans-Dec-2-enoyl-CoA <=> (S)-Hydroxydecanoyl-CoA. (S)-Hydroxydecanoyl-CoA <=> trans-Dec-2-enoyl-CoA + H2O (R04744, EC 4.2.1.17). Catalysed by enoyl-CoA hydratase: EcDH1_2252; 3-hydroxyacyl-CoA dehydrogenase / enoyl-CoA hydratase / 3-hydroxybutyryl-CoA epimerase: EcDH1_1316; 3-hydroxyacyl-CoA dehydrogenase / enoyl-CoA hydratase / 3-hydroxybutyryl-CoA epimerase / enoyl-CoA isomerase: EcDH1_4135.
(15) (S)-Hydroxydecanoyl-CoA <=> 3-Oxodecanoyl-CoA. Reaction R04743. No gene is listed for this step.
(16) 3-Oxodecanoyl-CoA <=> Octanoyl-CoA + Acetyl-CoA. Octanoyl-CoA + Acetyl-CoA <=> CoA + 3-Oxodecanoyl-CoA (R03778, EC 2.3.1.16). Catalysed by acetyl-CoA acyltransferase: EcDH1_1315, EcDH1_4136.
(17) Octanoyl-CoA => trans-Oct-2-enoyl-CoA. Octanoyl-CoA + FAD <=> trans-Oct-2-enoyl-CoA + FADH2 (R03777, EC 1.3.99.-). Catalysed by acyl-CoA dehydrogenase: EcDH1_3386.
(18) trans-Oct-2-enoyl-CoA <=> (S)-3-Hydroxyoctanoyl-CoA. (S)-3-Hydroxyoctanoyl-CoA <=> trans-Oct-2-enoyl-CoA + H2O (R04746, EC 4.2.1.17). Catalysed by enoyl-CoA hydratase: EcDH1_2252; 3-hydroxyacyl-CoA dehydrogenase / enoyl-CoA hydratase / 3-hydroxybutyryl-CoA epimerase: EcDH1_1316; 3-hydroxyacyl-CoA dehydrogenase / enoyl-CoA hydratase / 3-hydroxybutyryl-CoA epimerase / enoyl-CoA isomerase: EcDH1_4135.
(19) (S)-3-Hydroxyoctanoyl-CoA <=> 3-Oxooctanoyl-CoA. (S)-3-Hydroxyoctanoyl-CoA + NAD+ <=> 3-Oxooctanoyl-CoA + NADH + H+ (R04745, EC 1.1.1.35). Catalysed by 3-hydroxyacyl-CoA dehydrogenase / enoyl-CoA hydratase / 3-hydroxybutyryl-CoA epimerase: EcDH1_1316; 3-hydroxyacyl-CoA dehydrogenase / enoyl-CoA hydratase / 3-hydroxybutyryl-CoA epimerase / enoyl-CoA isomerase: EcDH1_4135.
(20) 3-Oxooctanoyl-CoA <=> Hexanoyl-CoA + Acetyl-CoA. Hexanoyl-CoA + Acetyl-CoA <=> CoA + 3-Oxooctanoyl-CoA (R04747, EC 2.3.1.16). Catalysed by acetyl-CoA acyltransferase: EcDH1_1315, EcDH1_4136.
(21) Hexanoyl-CoA => trans-Hex-2-enoyl-CoA. Hexanoyl-CoA + FAD <=> trans-Hex-2-enoyl-CoA + FADH2 (R04751, EC 1.3.99.-). Catalysed by acyl-CoA dehydrogenase: EcDH1_3386.
(22) trans-Hex-2-enoyl-CoA <=> (S)-Hydroxyhexanoyl-CoA. (S)-Hydroxyhexanoyl-CoA <=> trans-Hex-2-enoyl-CoA + H2O (R04749, EC 4.2.1.17). Catalysed by enoyl-CoA hydratase: EcDH1_2252; 3-hydroxyacyl-CoA dehydrogenase / enoyl-CoA hydratase / 3-hydroxybutyryl-CoA epimerase: EcDH1_1316; 3-hydroxyacyl-CoA dehydrogenase / enoyl-CoA hydratase / 3-hydroxybutyryl-CoA epimerase / enoyl-CoA isomerase: EcDH1_4135.
(23) (S)-Hydroxyhexanoyl-CoA <=> 3-Oxohexanoyl-CoA. (S)-Hydroxyhexanoyl-CoA + NAD+ <=> 3-Oxohexanoyl-CoA + NADH + H+ (R04748, EC 1.1.1.35). Catalysed by 3-hydroxyacyl-CoA dehydrogenase / enoyl-CoA hydratase / 3-hydroxybutyryl-CoA epimerase: EcDH1_1316; 3-hydroxyacyl-CoA dehydrogenase / enoyl-CoA hydratase / 3-hydroxybutyryl-CoA epimerase / enoyl-CoA isomerase: EcDH1_4135.
(24) 3-Oxohexanoyl-CoA <=> Butanoyl-CoA + Acetyl-CoA. Acetyl-CoA + Butanoyl-CoA <=> CoA + 3-Oxohexanoyl-CoA (R01177, EC 2.3.1.16, 2.3.1.9). Catalysed by acetyl-CoA C-acetyltransferase: EcDH1_0846, EcDH1_1434; acetyl-CoA acyltransferase: EcDH1_1315, EcDH1_4136.
(25) Butanoyl-CoA => Crotonoyl-CoA. Butanoyl-CoA + FAD <=> FADH2 + Crotonoyl-CoA (R01175, EC 1.3.99.-). Catalysed by acyl-CoA dehydrogenase: EcDH1_3386.
(26) Crotonoyl-CoA <=> (S)-3-Hydroxybutanoyl-CoA. (S)-3-Hydroxybutanoyl-CoA <=> Crotonoyl-CoA + H2O (R03026, EC 4.2.1.17). Catalysed by enoyl-CoA hydratase: EcDH1_2252; 3-hydroxyacyl-CoA dehydrogenase / enoyl-CoA hydratase / 3-hydroxybutyryl-CoA epimerase: EcDH1_1316; 3-hydroxyacyl-CoA dehydrogenase / enoyl-CoA hydratase / 3-hydroxybutyryl-CoA epimerase / enoyl-CoA isomerase: EcDH1_4135.
(27) (S)-3-Hydroxybutanoyl-CoA <=> Acetoacetyl-CoA. (S)-3-Hydroxybutanoyl-CoA + NAD+ <=> Acetoacetyl-CoA + NADH + H+ (R01975, EC 1.1.1.35). Catalysed by 3-hydroxyacyl-CoA dehydrogenase / enoyl-CoA hydratase / 3-hydroxybutyryl-CoA epimerase: EcDH1_1316; 3-hydroxyacyl-CoA dehydrogenase / enoyl-CoA hydratase / 3-hydroxybutyryl-CoA epimerase / enoyl-CoA isomerase: EcDH1_4135.
(28) Acetoacetyl-CoA <=> Acetyl-CoA. 2 Acetyl-CoA <=> CoA + Acetoacetyl-CoA (R00238, EC 2.3.1.16, 2.3.1.9). Catalysed by acetyl-CoA C-acetyltransferase: EcDH1_0846, EcDH1_1434; acetyl-CoA acyltransferase: EcDH1_1315, EcDH1_4136.

Further reactions:
* Hexadecanoic acid <=> Palmitoyl-CoA. ATP + Hexadecanoic acid + CoA <=> AMP + Palmitoyl-CoA + Diphosphate (R01280, EC 6.2.1.3). Catalysed by long-chain-fatty-acid---CoA ligase: EcDH1_1838.
* (S)-3-Hydroxybutanoyl-CoA <=> (R)-3-Hydroxybutanoyl-CoA (R03276, EC 5.1.2.3). Catalysed by 3-hydroxyacyl-CoA dehydrogenase / enoyl-CoA hydratase / 3-hydroxybutyryl-CoA epimerase: EcDH1_1316; 3-hydroxyacyl-CoA dehydrogenase / enoyl-CoA hydratase / 3-hydroxybutyryl-CoA epimerase / enoyl-CoA isomerase: EcDH1_4135.
* Acyl-carrier protein + Long-chain fatty acid <=> Long-chain acyl-[acyl-carrier protein]. ATP + Long-chain fatty acid + Acyl-carrier protein <=> AMP + Diphosphate + Long-chain acyl-[acyl-carrier protein] (R01406, EC 6.2.1.20). Catalysed by acyl-[acyl-carrier-protein]-phospholipid O-acyltransferase / long-chain-fatty-acid--[acyl-carrier-protein] ligase: EcDH1_0854.
* cis,cis-3,6-Dodecadienoyl-CoA <=> trans,cis-Lauro-2,6-dienoyl-CoA (R04756, EC 5.3.3.8). Catalysed by 3-hydroxyacyl-CoA dehydrogenase / enoyl-CoA hydratase / 3-hydroxybutyryl-CoA epimerase / enoyl-CoA isomerase: EcDH1_4135.
* Primary alcohol <=> Aldehyde. Primary alcohol + NAD+ <=> Aldehyde + NADH + H+ (R00623, EC 1.1.1.1). Catalysed by S-(hydroxymethyl)glutathione dehydrogenase / alcohol dehydrogenase: EcDH1_3250; acetaldehyde dehydrogenase / alcohol dehydrogenase: EcDH1_2409; alcohol dehydrogenase, propanol-preferring: EcDH1_2169; alcohol dehydrogenase: EcDH1_0119.
* Oxidized rubredoxin => Reduced rubredoxin. 2 Reduced rubredoxin + NAD+ + H+ <=> 2 Oxidized rubredoxin + NADH (R02000, EC 1.18.1.3). Catalysed by 3-phenylpropionate/trans-cinnamate dioxygenase ferredoxin reductase component: EcDH1_1126.

The pathway described above: Fatty acid degradation - Escherichia coli DH1
KEGG pathway edh00071
Class: Metabolism > Lipid metabolism

Modules complete in this genome:
* beta-Oxidation, acyl-CoA synthesis (M00086)
* beta-Oxidation (M00087)
